blankName (QuantitativeBiology/ai-hackathon-humangem): Beta oxidation of di-unsaturated fatty acids (n-6) (peroxisomal)
Organism: Homo sapiens
18 reactions and 9 genes.

reaction | equation | compartment | EC | gene rule | PMID
MAR03323 | (2E)-decenoyl-CoA <-> trans-3-decenoyl-CoA | peroxisome | 5.3.3.8 | HADHA and EHHADH and ECI1 and ECI2 | -
MAR02804 | FAD + linoleoyl-CoA <-> FADH2 + trans,cis,cis-2,9,12-octadecatrienoyl-CoA | peroxisome | 1.3.99.13, 1.3.3.6 | ACOX3 or ACOX1 | 10407780, 11356167, 8973539
MAR03302 | H2O + trans,cis,cis-2,9,12-octadecatrienoyl-CoA -> (3S)-3-hydroxylinoleoyl-CoA | peroxisome | 4.2.1.17 | HADHA and EHHADH and ECI1 and ECI2 | 9920399, 10407780, 7923814, 9568246
MAR03304 | (3S)-3-hydroxylinoleoyl-CoA + NAD+ -> 3-oxolinoleoyl-CoA + H+ + NADH | peroxisome | 1.1.1.35, 1.1.1.211 | ACAA1 and EHHADH and HSD17B4 | 7846063
MAR03305 | 3-oxolinoleoyl-CoA + CoA -> acetyl-CoA + cis,cis-palmito-7,10-dienoyl-CoA | peroxisome | 2.3.1.16 | ACAA1 and MYO5B | 10407780, 9920399, 7923814, 9568246
MAR02808 | cis,cis-palmito-7,10-dienoyl-CoA + FAD <-> FADH2 + trans,cis,cis-2,7,10-hexadecatrienoyl-CoA | peroxisome | 1.3.99.13, 1.3.3.6 | ACOX3 or ACOX1 | 10407780, 11356167, 8973539
MAR03307 | H2O + trans,cis,cis-2,7,10-hexadecatrienoyl-CoA -> (3S)-3-hydroxy-cis,cis-palmito-7,10-dienoyl-CoA | peroxisome | 4.2.1.17 | HADHA and EHHADH and ECI1 and ECI2 | 9920399, 9568246, 7923814, 10407780, 7775433, 10407780
MAR03309 | (3S)-3-hydroxy-cis,cis-palmito-7,10-dienoyl-CoA + NAD+ -> 3-oxo-cis,cis-7,10-hexadecadienoyl-CoA + H+ + NADH | peroxisome | 1.1.1.35, 1.1.1.211 | ACAA1 and EHHADH and HSD17B4 | 10407780, 7775433
MAR03310 | 3-oxo-cis,cis-7,10-hexadecadienoyl-CoA + CoA -> acetyl-CoA + cis,cis-myristo-5,8-dienoyl-CoA | peroxisome | 2.3.1.16 | ACAA1 and MYO5B | 10407780, 9568246, 7923814, 9920399, 7775433, 10407780
MAR02810 | cis,cis-myristo-5,8-dienoyl-CoA + FAD <-> FADH2 + trans-2-cis,cis-5,8-tetradecatrienoyl-CoA | peroxisome | 1.3.99.13, 1.3.3.6 | ACOX3 or ACOX1 | 10407780, 11356167, 8973539
MAR03312 | H2O + trans-2-cis,cis-5,8-tetradecatrienoyl-CoA -> 3(S)-hydroxy-(5Z,8Z)-tetradecadienoyl-CoA | peroxisome | 4.2.1.17 | HADHA and EHHADH and ECI1 and ECI2 | 9920399, 10407780, 7923814, 9568246
MAR03314 | 3(S)-hydroxy-(5Z,8Z)-tetradecadienoyl-CoA + NAD+ -> 3-oxo-cis,cis-5,8-tetradecadienoyl-CoA + H+ + NADH | peroxisome | 1.1.1.35, 1.1.1.211 | ACAA1 and EHHADH and HSD17B4 | 11451959
MAR03315 | 3-oxo-cis,cis-5,8-tetradecadienoyl-CoA + CoA -> acetyl-CoA + cis,cis-3,6-dodecadienoyl-CoA | peroxisome | 2.3.1.16 | ACAA1 and MYO5B | 10407780, 9920399, 7923814, 9568246
MAR03316: cis,cis-3,6-Dodecadienoyl-CoA delta3-cis-delta2-trans-isomerase | cis,cis-3,6-dodecadienoyl-CoA -> trans,cis-lauro-2,6-dienoyl-CoA | peroxisome | 5.3.3.8 | HADHA and EHHADH and ECI1 and ECI2 | 10407780
MAR03317 | H2O + trans,cis-lauro-2,6-dienoyl-CoA -> (3S)-3-hydroxydodec-cis-6-enoyl-CoA | peroxisome | 4.2.1.17 | HADHA and EHHADH and ECI1 and ECI2 | 9920399, 10407780, 7923814, 9568246
MAR03319 | (3S)-3-hydroxydodec-cis-6-enoyl-CoA + NAD+ -> 3-oxolaur-6-cis-enoyl-CoA + H+ + NADH | peroxisome | 1.1.1.35, 1.1.1.211 | ACAA1 and EHHADH and HSD17B4 | -
MAR03320 | 3-oxolaur-6-cis-enoyl-CoA + CoA -> 4-cis-decenoyl-CoA + acetyl-CoA | peroxisome | 2.3.1.16 | ACAA1 and MYO5B | 7923814, 9920399, 10407780, 9568246
MAR03321 | 4-cis-decenoyl-CoA -> 2-trans-4-cis-decadienoyl-CoA + 2 H+ | peroxisome | 1.3.3.6 | ACOX3 or ACOX1 | 8973539, 10407780, 11356167